A KEGG organism pathway
Organism: Roseateles sp. MS654 (Prokaryotes > Bacteria > Betaproteobacteria > Roseateles)
Derived from the reference map by orthology, which does not show that the pathway is active here.
Only part of this genome's gene assignments is listed here.

[Reaction sequence 1 (genes listed for only part of it)]
1) D-Ribulose 5-phosphate <=> D-Arabinose 5-phosphate. Reaction R01530.
2) D-Arabinose 5-phosphate => 3-Deoxy-D-manno-octulosonate 8-phosphate. 3-Deoxy-D-manno-octulosonate 8-phosphate + Orthophosphate <=> Phosphoenolpyruvate + D-Arabinose 5-phosphate + H2O (R03254, EC 2.5.1.55). Catalysed by 2-dehydro-3-deoxyphosphooctonate aldolase (KDO 8-P synthase): kdsA (ACO228_14295).
3) 3-Deoxy-D-manno-octulosonate 8-phosphate => 3-Deoxy-D-manno-octulosonate. Reaction R03350.
4) 3-Deoxy-D-manno-octulosonate => CMP-3-deoxy-D-manno-octulosonate. CTP + 3-Deoxy-D-manno-octulosonate <=> Diphosphate + CMP-3-deoxy-D-manno-octulosonate (R03351, EC 2.7.7.38). Catalysed by 3-deoxy-manno-octulosonate cytidylyltransferase (CMP-KDO synthetase): kdsB (ACO228_02875).

[Reaction sequence 2 (genes listed for only part of it)]
1) D-Glucose 1-phosphate => dTDP-glucose. Reaction R02328.
2) dTDP-glucose => dTDP-4-oxo-6-deoxy-D-glucose. dTDP-glucose <=> dTDP-4-oxo-6-deoxy-D-glucose + H2O (R06513, EC 4.2.1.46). Catalysed by dTDP-glucose 4,6-dehydratase: rfbB (ACO228_14265).
3) dTDP-4-oxo-6-deoxy-D-glucose => dTDP-4-dehydro-beta-L-rhamnose. Reaction R06514.
4) dTDP-4-dehydro-beta-L-rhamnose => dTDP-L-rhamnose. dTDP-L-rhamnose + NADP+ <=> dTDP-4-dehydro-beta-L-rhamnose + NADPH + H+ (R02777, EC 1.1.1.133). Catalysed by dTDP-4-dehydrorhamnose reductase: rfbD (ACO228_14270).

[Reaction sequence 3 (genes listed for only part of it)]
1) D-Glucose 1-phosphate <=> CDP-glucose. CTP + D-Glucose 1-phosphate <=> Diphosphate + CDP-glucose (R00956, EC 2.7.7.33). Catalysed by glucose-1-phosphate cytidylyltransferase: rfbF (ACO228_14025).
2) CDP-glucose => CDP-4-dehydro-6-deoxy-D-glucose. CDP-glucose <=> CDP-4-dehydro-6-deoxy-D-glucose + H2O (R02426, EC 4.2.1.45). Catalysed by CDP-glucose 4,6-dehydratase: rfbG (ACO228_14030).
3) CDP-4-dehydro-6-deoxy-D-glucose => CDP-4-dehydro-3,6-dideoxy-D-glucose. Reaction R03391 or R03392.
4) CDP-4-dehydro-3,6-dideoxy-D-glucose => CDP-abequose. Reaction R08711.

[Further reactions]
- D-glycero-beta-D-manno-Heptose 1,7-bisphosphate => D-glycero-beta-D-manno-Heptose 1-phosphate. D-glycero-beta-D-manno-Heptose 1,7-bisphosphate + H2O <=> D-glycero-beta-D-manno-Heptose 1-phosphate + Orthophosphate (R05647, EC 3.1.3.82). Catalysed by D-glycero-D-manno-heptose 1,7-bisphosphate phosphatase: gmhB (ACO228_21365).
- D-glycero-alpha-D-manno-Heptose 1,7-bisphosphate => D-glycero-alpha-D-manno-Heptose 1-phosphate. D-glycero-alpha-D-manno-Heptose 1,7-bisphosphate + H2O <=> D-glycero-alpha-D-manno-Heptose 1-phosphate + Orthophosphate (R09771, EC 3.1.3.83). Catalysed by D-glycero-D-manno-heptose 1,7-bisphosphate phosphatase: gmhB.
- UDP-N-acetyl-alpha-D-glucosamine <=> UDP-N-acetyl-D-mannosamine (R00420, EC 5.1.3.14). Catalysed by UDP-N-acetylglucosamine 2-epimerase (non-hydrolysing): wecB (ACO228_14285).
- D-Mannose 1-phosphate <=> GDP-mannose. GTP + D-Mannose 1-phosphate <=> Diphosphate + GDP-mannose (R00885, EC 2.7.7.13). Catalysed by mannose-1-phosphate guanylyltransferase / mannose-6-phosphate isomerase: ACO228_14255.
- D-Glucose 1-phosphate <=> UDP-glucose. UTP + D-Glucose 1-phosphate <=> Diphosphate + UDP-glucose (R00289, EC 2.7.7.9). Catalysed by UTP--glucose-1-phosphate uridylyltransferase: galU (ACO228_04835).
- N-Acetyl-alpha-D-glucosamine 1-phosphate => UDP-N-acetyl-alpha-D-glucosamine. UTP + N-Acetyl-alpha-D-glucosamine 1-phosphate <=> Diphosphate + UDP-N-acetyl-alpha-D-glucosamine (R00416, EC 2.7.7.23). Catalysed by bifunctional UDP-N-acetylglucosamine pyrophosphorylase / glucosamine-1-phosphate N-acetyltransferase: glmU (ACO228_23095).

Name of this pathway: O-Antigen nucleotide sugar biosynthesis - Roseateles sp. MS654
KEGG pathway roj00541
Class: Metabolism > Glycan biosynthesis and metabolism

[Modules complete in this genome]
- CMP-KDO biosynthesis, ribulose-5P => CMP-KDO (M00063)
- dTDP-L-Rha biosynthesis, Glc-1P => dTDP-L-Rha (M00793)
